Vitamin B6 metabolism in Limosilactobacillus reuteri CF48-3A
Subsystem of Lactobacillus reuteri CF48-3A (Tjmoutinho/Lactobacillus), a genome-scale metabolic model of Limosilactobacillus reuteri CF48-3A. It holds 6 reactions and 3 genes.
The model file names no subsystems; reactions are grouped by the subsystem or pathway that their identifiers have in BiGG, VMH, KEGG or MetaCyc, so a group may be only a fragment of its pathway.

1. D-erythrose 4-phosphate:NAD+ oxidoreductase (rxn01331_c), EC 1.2.1.72
   H2O + NAD + D-Erythrose4-phosphate → NADH + 2 H+ + 4-Phosphoerythronate  (cytosol)
   Genes: 525341_._3_._peg_._505

2. ATP:pyridoxal 5'-phosphotransferase (rxn00124_c), EC 2.7.1.35
   ATP + Pyridoxal ⇌ ADP + Pyridoxal phosphate + H+  (cytosol)
   Genes: 525341_._3_._peg_._1729

3. O-Phospho-4-hydroxy-L-threonine phospho-lyase (adding water) (rxn03446_c), EC 4.2.3.1
   H2O + 4-(Phosphonooxy)-threonine → Phosphate + 4-Hydroxy-L-threonine  (cytosol)
   Genes: 525341_._3_._peg_._1731

4. ATP:pyridoxine 5'-phosphotransferase (rxn01396_c), EC 2.7.1.-, 2.7.1.35
   ATP + Pyridoxol ⇌ ADP + H+ + Pyridoxine phosphate  (cytosol)
   Genes: 525341_._3_._peg_._1729

5. ATP:pyridoxal 5'-phosphotransferase (rxn01807_c), EC 2.7.1.35
   ATP + PM ⇌ ADP + H+ + Pyridoxamine phosphate  (cytosol)
   Genes: 525341_._3_._peg_._1729

6. Pyridoxal 5-phosphate synthase (rxn05144_c)
   L-Glutamine + Glyceraldehyde3-phosphate + D-Ribulose5-phosphate → 3 H2O + Phosphate + Pyridoxal phosphate + L-Glutamate + H+  (cytosol)